One subsystem of Mycobacterium tuberculosis H37Rv SEED model (ModelSEED/ProjectNotebooks), a genome-scale metabolic model of Mycobacterium tuberculosis H37Rv: 5 reactions and 4 genes.
The model file names no subsystems; reactions are grouped by the subsystem or pathway that their identifiers have in BiGG, VMH, KEGG or MetaCyc, so a group may be only a fragment of its pathway.

reaction | equation | compartment | EC | gene rule | PMID
chorismate pyruvate-lyase (4-hydroxybenzoate-forming) | Chorismate → Pyruvate + 4-Hydroxybenzoate | cytosol | 4.1.3.40 | peg.2951 | -
L-Tyrosine:2-oxoglutarate aminotransferase | 2-Oxoglutarate + L-Tyrosine ⇌ L-Glutamate + p-hydroxyphenylpyruvate | cytosol | 2.6.1.1 | unknown gene | -
O-succinylbenzoate-CoA synthase | SHCHC → H2O + Succinylbenzoate | cytosol | 4.2.1.- | peg.553 | -
O-Succinylbenzoate:CoA ligase (AMP-forming) | ATP + CoA + H+ + Succinylbenzoate → PPi + AMP + Succinylbenzoyl-CoA | cytosol | 6.2.1.26 | peg.542 | -
Chorismate hydroxymutase | Chorismate → Isochorismate | cytosol | 5.4.4.2 | peg.3217 | -

Genes: peg.2951, peg.553, peg.3217, peg.542

Subsystem: Ubiquinone and other terpenoid-quinone biosynthesis